ecMouseGEM_batch (ecModels, model): Beta oxidation of unsaturated fatty acids (n-7) (peroxisomal)
Organism: an organism that the file does not name
20 reactions and 10 genes.

1. (arm)
   (13Z)-eicosenoyl-CoA + O2 → pmet_MA-R03356  (peroxisome)
   Genes: Acox1 or Acox3

2. (No1)
   8.0051e-05 prot_Q9R0H0 [cytosol] + pmet_MA-R03356 [peroxisome] → H2O2 [peroxisome] + trans,cis-2,13-eicosadienoyl-CoA [peroxisome]
   Genes: Acox1

3. (No1)
   H2O [peroxisome] + trans,cis-2,13-eicosadienoyl-CoA [peroxisome] + 4.9017e-08 prot_Q8BMS1 [cytosol] + 4.9017e-08 prot_Q9DBM2 [cytosol] + 4.9017e-08 prot_P42125 [cytosol] + 4.9017e-08 prot_Q9WUR2 [cytosol] → 3(S)-hydroxy-13-cis-eicosenoyl-CoA [peroxisome]
   Genes: Eci1 and Eci2 and Ehhadh and Hadha

4. (arm)
   3(S)-hydroxy-13-cis-eicosenoyl-CoA + NAD+ → pmet_MA-R03358  (peroxisome)
   Genes: (Acaa1a and Ehhadh and Hsd17b4) or (Acaa1b and Ehhadh and Hsd17b4)

5. (No1)
   1.5288e-07 prot_Q9DBM2 [cytosol] + 1.5288e-07 prot_P51660 [cytosol] + 1.5288e-07 prot_Q921H8 [cytosol] + pmet_MA-R03358 [peroxisome] → 3-oxo-13-cis-eicosenoyl-CoA [peroxisome] + H+ [peroxisome] + NADH [peroxisome]
   Genes: Acaa1a and Ehhadh and Hsd17b4

6. (arm)
   3-oxo-13-cis-eicosenoyl-CoA + CoA → pmet_MA-R03359  (peroxisome)
   Genes: (Acaa1a and Myo5b) or (Acaa1b and Myo5b)

7. (No1)
   1.8769e-05 prot_Q921H8 [cytosol] + 1.8769e-05 prot_P21271 [cytosol] + pmet_MA-R03359 [peroxisome] → acetyl-CoA [peroxisome] + cis-vaccenoyl-CoA [peroxisome]
   Genes: Acaa1a and Myo5b

8. (arm)
   cis-vaccenoyl-CoA + O2 → pmet_MA-R03360  (peroxisome)
   Genes: Acox1 or Acox3

9. (No1)
   8.0051e-05 prot_Q9R0H0 [cytosol] + pmet_MA-R03360 [peroxisome] → H2O2 [peroxisome] + trans,cis-octadeca-2,11-dienoyl-CoA [peroxisome]
   Genes: Acox1

10. (No1)
   H2O [peroxisome] + trans,cis-octadeca-2,11-dienoyl-CoA [peroxisome] + 4.9017e-08 prot_Q8BMS1 [cytosol] + 4.9017e-08 prot_Q9DBM2 [cytosol] + 4.9017e-08 prot_P42125 [cytosol] + 4.9017e-08 prot_Q9WUR2 [cytosol] → (S)-3-hydroxy-11-cis-octadecenoyl-CoA [peroxisome]
   Genes: Eci1 and Eci2 and Ehhadh and Hadha

11. (arm)
   (S)-3-hydroxy-11-cis-octadecenoyl-CoA + NAD+ → pmet_MA-R03362  (peroxisome)
   Genes: (Acaa1a and Ehhadh and Hsd17b4) or (Acaa1b and Ehhadh and Hsd17b4)

12. (No1)
   1.5288e-07 prot_Q9DBM2 [cytosol] + 1.5288e-07 prot_P51660 [cytosol] + 1.5288e-07 prot_Q921H8 [cytosol] + pmet_MA-R03362 [peroxisome] → 3-oxo-11-cis-octadecenoyl-CoA [peroxisome] + H+ [peroxisome] + NADH [peroxisome]
   Genes: Acaa1a and Ehhadh and Hsd17b4

13. (arm)
   3-oxo-11-cis-octadecenoyl-CoA + CoA → pmet_MA-R03363  (peroxisome)
   Genes: (Acaa1a and Myo5b) or (Acaa1b and Myo5b)

14. (No1)
   1.8769e-05 prot_Q921H8 [cytosol] + 1.8769e-05 prot_P21271 [cytosol] + pmet_MA-R03363 [peroxisome] → acetyl-CoA [peroxisome] + palmitoleoyl-CoA [peroxisome]
   Genes: Acaa1a and Myo5b

15. (No2)
   1.8769e-05 prot_Q8VCH0 [cytosol] + 1.8769e-05 prot_P21271 [cytosol] + pmet_MA-R03363 [peroxisome] → acetyl-CoA [peroxisome] + palmitoleoyl-CoA [peroxisome]
   Genes: Acaa1b and Myo5b

16. (No2)
   1.5288e-07 prot_Q9DBM2 [cytosol] + 1.5288e-07 prot_P51660 [cytosol] + 1.5288e-07 prot_Q8VCH0 [cytosol] + pmet_MA-R03362 [peroxisome] → 3-oxo-11-cis-octadecenoyl-CoA [peroxisome] + H+ [peroxisome] + NADH [peroxisome]
   Genes: Acaa1b and Ehhadh and Hsd17b4

17. (No2)
   8.0051e-05 prot_Q9EPL9 [cytosol] + pmet_MA-R03360 [peroxisome] → H2O2 [peroxisome] + trans,cis-octadeca-2,11-dienoyl-CoA [peroxisome]
   Genes: Acox3

18. (No2)
   1.8769e-05 prot_Q8VCH0 [cytosol] + 1.8769e-05 prot_P21271 [cytosol] + pmet_MA-R03359 [peroxisome] → acetyl-CoA [peroxisome] + cis-vaccenoyl-CoA [peroxisome]
   Genes: Acaa1b and Myo5b

19. (No2)
   1.5288e-07 prot_Q9DBM2 [cytosol] + 1.5288e-07 prot_P51660 [cytosol] + 1.5288e-07 prot_Q8VCH0 [cytosol] + pmet_MA-R03358 [peroxisome] → 3-oxo-13-cis-eicosenoyl-CoA [peroxisome] + H+ [peroxisome] + NADH [peroxisome]
   Genes: Acaa1b and Ehhadh and Hsd17b4

20. (No2)
   8.0051e-05 prot_Q9EPL9 [cytosol] + pmet_MA-R03356 [peroxisome] → H2O2 [peroxisome] + trans,cis-2,13-eicosadienoyl-CoA [peroxisome]
   Genes: Acox3

Genes: Acox1, Acox3, Eci1, Eci2, Ehhadh, Hadha, Acaa1a, Hsd17b4, Acaa1b, Myo5b